Glyoxylate and dicarboxylate metabolism in Ligilactobacillus saerimneri DSM 16049
Subsystem of Lactobacillus saerimneri DSM 16049 (Tjmoutinho/Lactobacillus), a genome-scale metabolic model of Ligilactobacillus saerimneri DSM 16049. It holds 4 reactions and 3 genes.
The model file names no subsystems; reactions are grouped by the subsystem or pathway that their identifiers have in BiGG, VMH, KEGG or MetaCyc, so a group may be only a fragment of its pathway.

1. (R)-Glycerate:NAD+ oxidoreductase, EC 1.1.1.60
   NAD + Glycerate <=> NADH + H+ + Tartronate semialdehyde  (cytosol)
   Genes: 1122153_._5_._peg_._967 or 1122153_._5_._peg_._967

2. (R)-Glycerate:NADP+ oxidoreductase, EC 1.1.1.60
   NADP + Glycerate <=> NADPH + H+ + Tartronate semialdehyde  (cytosol)
   Genes: 1122153_._5_._peg_._967 or 1122153_._5_._peg_._967

3. 2-Phosphoglycolate phosphohydrolase, EC 3.1.3.18
   H2O + 2-Phosphoglycolate => Phosphate + Glycolate  (cytosol)
   Genes: 1122153_._5_._peg_._357

4. hydroxypyruvate carboxy-lyase (glycolaldehyde-forming), EC 4.1.1.40
   H+ + Hydroxypyruvate <=> CO2 + Glycolaldehyde  (cytosol)
   Genes: 1122153_._5_._peg_._347